Organism: Mus musculus
Category: Metabolite Pathway / Metabolic
Propagated by homology from PW020651

## Description
A triglyceride (TG, triacylglycerol, TAG, or triacylglyceride) is an ester derived from glycerol and three fatty acids. Triglycerides are the main constituents of body fat in humans and other animals, as well as vegetable fat. They are also present in the blood to enable the bidirectional transference of adipose fat and blood glucose from the liver, and are a major component of human skin oils. (Wikipedia) De novo biosynthesis of triglycerides is also known as the phosphatidic acid pathway, and it is mainly associated with the liver and adipose tissue. All membrane-localized enzymes are coloured dark green in the image. First, dihydroxyacetone phosphate (or glycerone phosphate) from glycolysis is used by the cytosolic enzyme glycerol-3-phosphate dehydrogenase [NAD(+)] to synthesize sn-glycerol 3-phosphate. Second, the mitochondrial outer membrane enzyme glycerol-3-phosphate acyltransferase esterifies an acyl-group to the sn-1 position of sn-glycerol 3-phosphate to form 1-acyl-sn-glycerol 3-phosphate (lysophosphatidic acid or LPA). The next three steps are localized to the endoplasmic reticulum membrane. The enzyme 1-acyl-sn-glycerol-3-phosphate acyltransferase converts LPA into phosphatidic acid (1,2-diacyl-sn-glycerol 3-phosphate) by esterifying an acyl-group to the sn-2 position of the glycerol backbone. Next, magnesium-dependent phosphatidate phosphatase catalyzes the conversion of phosphatidic acid into diacylglycerol. Last, the enzyme diacylglycerol O-acyltransferase synthesizes triacylglycerol from diacylglycerol and a fatty acyl-CoA.

## Reactions among these elements
1. Dihydroxyacetone phosphate + NADH => Glycerol 3-phosphate + NAD; catalysed by Glycerol-3-phosphate dehydrogenase [NAD(+)], cytoplasmic (Gpd1)
2. Docosanoyl-CoA + Glycerol 3-phosphate => Coenzyme A + LysoPA(22:0/0:0); catalysed by Glycerol-3-phosphate acyltransferase (Gpam)
3. LysoPA(22:0/0:0) + Erucoyl-CoA => Coenzyme A + PA(22:0/22:1(13Z)); catalysed by 1-Acyl-sn-glycerol-3-phosphate acyltransferase (Agpat2)
4. PA(22:0/22:1(13Z)) + Water => DG(22:0/22:1(13Z)/0:0) + Phosphate; catalysed by Phosphatidate phosphatase (Lpin1)
5. DG(22:0/22:1(13Z)/0:0) + Arachidonyl-CoA => TG(22:0/22:1(13Z)/20:4(5Z,8Z,11Z,14Z)) + Coenzyme A; catalysed by Diacylglycerol O-acyltransferase

## Proteins
Glycerol-3-phosphate dehydrogenase [NAD(+)], cytoplasmic (Gpd1, P13707)

## Metabolites
Arachidonyl-CoA; Coenzyme A; DG(22:0/22:1(13Z)/0:0); Dihydroxyacetone phosphate; Docosanoyl-CoA; Erucoyl-CoA; Glycerol 3-phosphate; Hydrogen Ion; LysoPA(22:0/0:0); NAD; NADH; PA(22:0/22:1(13Z)); Phosphate; TG(22:0/22:1(13Z)/20:4(5Z,8Z,11Z,14Z)); Water

## References
PMID 3027100, PMID 3755721, PMID 3015943, PMID 1721057, PMID 16682971, PMID 16141072, PMID 9299423, PMID 14656967, PMID 15367102, PMID 11792863, PMID 11138012, PMID 9789033

Pathway: De Novo Triacylglycerol Biosynthesis TG(22:0/22:1(13Z)/20:4(5Z,8Z,11Z,14Z)) (SMP0134164, PW135832)